Cardiolipin Biosynthesis CL(12:0/a-15:0/17:0/18:2(9Z,11Z)) (SMP0192113)

Organism: Homo sapiens
Category: Metabolite Pathway / Metabolic

Description
Cardiolipin (CL) is an important component of the inner mitochondrial membrane where it constitutes about 20% of the total lipid composition. It is essential for the optimal function of numerous enzymes that are involved in mitochondrial energy metabolism (Wikipedia). Cardiolipin biosynthesis occurs mainly in the mitochondria, but there also exists an alternative synthesis route for CDP-diacylglycerol that takes place in the endoplasmic reticulum. This second route may supplement this pathway. All membrane-localized enzymes are coloured dark green in the image. First, dihydroxyacetone phosphate (or glycerone phosphate) from glycolysis is used by the cytosolic enzyme glycerol-3-phosphate dehydrogenase [NAD(+)] to synthesize sn-glycerol 3-phosphate. Second, the mitochondrial outer membrane enzyme glycerol-3-phosphate acyltransferase esterifies an acyl-group to the sn-1 position of sn-glycerol 3-phosphate to form 1-acyl-sn-glycerol 3-phosphate (lysophosphatidic acid or LPA). Third, the enzyme 1-acyl-sn-glycerol-3-phosphate acyltransferase converts LPA into phosphatidic acid (PA or 1,2-diacyl-sn-glycerol 3-phosphate) by esterifying an acyl-group to the sn-2 position of the glycerol backbone. PA is then transferred to the inner mitochondrial membrane to continue cardiolipin synthesis. Fourth, magnesium-dependent phosphatidate cytidylyltransferase catalyzes the conversion of PA into CDP-diacylglycerol. Fifth, CDP-diacylglycerol--glycerol-3-phosphate 3-phosphatidyltransferase synthesizes phosphatidylglycerophosphate (PGP). Sixth, phosphatidylglycerophosphatase and protein-tyrosine phosphatase dephosphorylates PGP to form phosphatidylglycerol (PG). Last, cardiolipin synthase catalyzes the synthesis of cardiolipin by transferring a phosphatidyl group from a second CDP-diacylglycerol to PG. It requires a divalent metal cation cofactor.

References
PMID 16678169, PMID 21173190, PMID 22409430, PMID 18238778, PMID 16460752, PMID 24549054, PMID 7772607, PMID 14702039, PMID 17974005